Pathway: alpha-Linolenic acid metabolism - Streptomyces sp. CFMR 7
KEGG pathway scz00592
Organism: Streptomyces sp. CFMR 7 (Prokaryotes > Bacteria > Actinomycetota > Streptomyces)
Projected from a reference pathway through KEGG orthologs, so not all of it need apply to this organism.
Class: Metabolism > Lipid metabolism

Reactions:
  OPC8-CoA => trans-2-Enoyl-OPC8-CoA. OPC8-CoA + FAD <=> trans-2-Enoyl-OPC8-CoA + FADH2 (R07888, EC 1.3.3.6). Catalysed by acyl-CoA oxidase: ABE83_31970, ABE83_03195, ABE83_33035, ABE83_24370.
  3-Oxo-OPC8-CoA => OPC6-CoA. OPC6-CoA + Acetyl-CoA <=> CoA + 3-Oxo-OPC8-CoA (R07891, EC 2.3.1.16). Catalysed by acetyl-CoA acyltransferase: ABE83_06390, ABE83_26465.
  OPC6-CoA => trans-2-Enoyl-OPC6-CoA. OPC6-CoA + FAD <=> trans-2-Enoyl-OPC6-CoA + FADH2 (R07892, EC 1.3.3.6). Catalysed by acyl-CoA oxidase: ABE83_31970, ABE83_03195, ABE83_33035, ABE83_24370.
  3-Oxo-OPC6-CoA => OPC4-CoA. OPC4-CoA + Acetyl-CoA <=> CoA + 3-Oxo-OPC6-CoA (R07895, EC 2.3.1.16). Catalysed by acetyl-CoA acyltransferase: ABE83_06390, ABE83_26465.
  OPC4-CoA => trans-2-Enoyl-OPC4-CoA. OPC4-CoA + FAD <=> trans-2-Enoyl-OPC4-CoA + FADH2 (R07896, EC 1.3.3.6). Catalysed by acyl-CoA oxidase: ABE83_31970, ABE83_03195, ABE83_33035, ABE83_24370.
  3-Oxo-OPC4-CoA => (+)-7-Isojasmonic acid CoA. (+)-7-Isojasmonic acid CoA + Acetyl-CoA <=> CoA + 3-Oxo-OPC4-CoA (R07899, EC 2.3.1.16). Catalysed by acetyl-CoA acyltransferase: ABE83_06390, ABE83_26465.
